A KEGG organism pathway
Organism: Pseudonocardia sp. HH130629-09 (Prokaryotes > Bacteria > Actinomycetota > Pseudonocardia)
The steps and any description are KEGG's general ones. This genome's genes are matched to them by orthology.

Reactions:
  D-Glucose 1-phosphate => dTDP-glucose. dTTP + D-Glucose 1-phosphate <=> Diphosphate + dTDP-glucose (R02328, EC 2.7.7.24). Catalysed by glucose-1-phosphate thymidylyltransferase: XF36_02825, XF36_05025.
  dTDP-glucose => dTDP-4-oxo-6-deoxy-D-glucose. dTDP-glucose <=> dTDP-4-oxo-6-deoxy-D-glucose + H2O (R06513, EC 4.2.1.46). Catalysed by dTDP-glucose 4,6-dehydratase: XF36_02835, XF36_05030.

Name of this pathway: Acarbose and validamycin biosynthesis - Pseudonocardia sp. HH130629-09
KEGG pathway pseh00525
Class: Metabolism > Biosynthesis of other secondary metabolites
